AGORA2 Salmonella enterica subsp enterica serovar Agona str SH10GFN094: Squalene and cholesterol synthesis
Organism: Salmonella enterica subsp enterica serovar Agona str SH10GFN094
4 reactions and 7 genes.

- (R)-5-Diphosphomevalonate + ATP -> ADP + CO2 + Isopentenyl diphosphate + phosphate in the cytosol. Diphosphomevalonate Decarboxylase, Cytosol, encoded by WP_000137618.1.
- Isopentenyl diphosphate <-> Dimethylallyl diphosphate in the cytosol. Isopentenyl-Diphosphate D-Isomerase (EC 5.3.3.2), encoded by WP_000133992.1 or F515_RS34285.
- Farnesyl diphosphate <-> alpha-Farnesene + Diphosphate in the cytosol. (2E,6E)-farnesyl-diphosphate diphosphate-lyase(alpha-farnesene-forming), encoded by WP_000918457.1 or F515_RS39265.
- ATP + (R)-mevalonate -> (R)-5-phosphonatomevalonate(3-) + ADP + H+ in the cytosol. Mevalonate Kinase (ATP) Cytosol, encoded by WP_001219283.1 or F515_RS28390.